Streptomycin biosynthesis in Prevotella sp. CAG:5226
Subsystem of 1262930.0 (lanl/friendlyNets), a genome-scale metabolic model of Prevotella sp. CAG:5226. It holds 5 reactions and 5 genes.
The model file names no subsystems; reactions are grouped by the subsystem or pathway that their identifiers have in BiGG, VMH, KEGG or MetaCyc, so a group may be only a fragment of its pathway.

1. dTTP:alpha-D-glucose-1-phosphate thymidylyltransferase, EC 2.7.7.24
   Glucose-1-phosphate + TTP -> PPi + dTDPglucose  (cytosol)
   Genes: CDA44092.1

2. dTDPglucose 4,6-hydro-lyase, EC 4.2.1.46
   dTDPglucose -> H2O + dTDP-4-oxo-6-deoxy-D-glucose  (cytosol)
   Genes: CDA42738.1

3. dTDP-4-dehydro-6-deoxy-D-glucose 3,5-epimerase, EC 5.1.3.13
   dTDP-4-oxo-6-deoxy-D-glucose <-> dTDP-4-oxo-L-rhamnose  (cytosol)
   Genes: CDA43874.1

4. dTDP-6-deoxy-L-mannose:NADP+ 4-oxidoreductase, EC 1.1.1.133
   dTDP-rhamnose + NADP <-> NADPH + H+ + dTDP-4-oxo-L-rhamnose  (cytosol)
   Genes: CDA42444.1

5. 1D-myo-inositol-3-phosphate lyase (isomerizing), EC 5.5.1.4
   D-glucose-6-phosphate <-> Inositol 3-phosphate  (cytosol)
   Genes: CDA42286.1